Biosynthesis of secondary metabolites - Edwardsiella tarda (part 1 of 3)
KEGG pathway etd01110
Organism: Edwardsiella tarda (Prokaryotes > Bacteria > Enterobacteria > Edwardsiella)
The steps and any description are KEGG's general ones. This genome's genes are matched to them by orthology.
Class: Pathway map

## Heme biosynthesis, plants and bacteria, glutamate => heme (module M00121, complete in this genome)
(1) L-Glutamate <=> L-Glutamyl-tRNA(Glu). tRNA(Glu) + L-Glutamate + ATP <=> L-Glutamyl-tRNA(Glu) + Diphosphate + AMP (R05578, EC 6.1.1.17). Catalysed by glutamyl-tRNA synthetase: ETAF_1064.
(2) L-Glutamyl-tRNA(Glu) <=> (S)-4-Amino-5-oxopentanoate. L-Glutamyl-tRNA(Glu) + NADPH + H+ <=> (S)-4-Amino-5-oxopentanoate + tRNA(Glu) + NADP+ (R04109, EC 1.2.1.70). Catalysed by glutamyl-tRNA reductase: ETAF_1301.
(3) (S)-4-Amino-5-oxopentanoate <=> 5-Aminolevulinate. 5-Aminolevulinate <=> (S)-4-Amino-5-oxopentanoate (R02272, EC 5.4.3.8). Catalysed by glutamate-1-semialdehyde 2,1-aminomutase: ETAF_2518.
(4) 5-Aminolevulinate <=> Porphobilinogen. 2 5-Aminolevulinate <=> Porphobilinogen + 2 H2O (R00036, EC 4.2.1.24). Catalysed by porphobilinogen synthase: ETAF_0127.
(5) Porphobilinogen <=> Hydroxymethylbilane. 4 Porphobilinogen + H2O <=> Hydroxymethylbilane + 4 Ammonia (R00084, EC 2.5.1.61). Catalysed by hydroxymethylbilane synthase: ETAF_0090.
(6) Hydroxymethylbilane <=> Uroporphyrinogen III. Hydroxymethylbilane <=> Uroporphyrinogen III + H2O (R03165, EC 4.2.1.75). Catalysed by uroporphyrinogen-III synthase: ETAF_0089.
(7) Uroporphyrinogen III <=> Coproporphyrinogen III. Uroporphyrinogen III <=> Coproporphyrinogen III + 4 CO2 (R03197, EC 4.1.1.37). Catalysed by uroporphyrinogen decarboxylase: ETAF_0153.
(8) Coproporphyrinogen III <=> Protoporphyrinogen IX. Coproporphyrinogen III + Oxygen <=> Protoporphyrinogen IX + 2 CO2 + 2 H2O (R03220, EC 1.3.3.3). Catalysed by coproporphyrinogen III oxidase: ETAF_1051. Alternatively: Coproporphyrinogen III + 2 S-Adenosyl-L-methionine <=> Protoporphyrinogen IX + 2 CO2 + 2 L-Methionine + 2 5'-Deoxyadenosine (R06895, EC 1.3.98.3). Catalysed by oxygen-independent coproporphyrinogen III oxidase: ETAF_3160.
(9) Protoporphyrinogen IX <=> Protoporphyrin. Protoporphyrinogen IX + 3 Quinone <=> Protoporphyrin + 3 Hydroquinone (R09489, EC 1.3.5.3). Catalysed by menaquinone-dependent protoporphyrinogen oxidase: hemG (ETAF_0135).
(10) Protoporphyrin <=> Heme. Protoporphyrin + Fe2+ <=> Heme + 2 H+ (R00310, EC 4.98.1.1). Catalysed by protoporphyrin/coproporphyrin ferrochelatase: hemH (ETAF_0956).

## Valine/isoleucine biosynthesis, pyruvate => valine / 2-oxobutanoate => isoleucine (module M00019, complete in this genome)
(1) Pyruvate <=> (S)-2-Acetolactate. (S)-2-Acetolactate + CO2 <=> 2 Pyruvate (R00226, EC 2.2.1.6). Catalysed by acetolactate synthase I/II/III large subunit: ETAF_0061, ETAF_0570; acetolactate synthase I/III small subunit: ETAF_0571; acetolactate synthase II small subunit: ETAF_0062.
(2) (S)-2-Acetolactate <=> 3-Hydroxy-3-methyl-2-oxobutanoic acid (R05071, EC 1.1.1.86). Catalysed by ketol-acid reductoisomerase: ETAF_0067.
(3) 3-Hydroxy-3-methyl-2-oxobutanoic acid <=> (R)-2,3-Dihydroxy-3-methylbutanoate. (R)-2,3-Dihydroxy-3-methylbutanoate + NADP+ <=> 3-Hydroxy-3-methyl-2-oxobutanoic acid + NADPH + H+ (R04440, EC 1.1.1.86). Catalysed by ketol-acid reductoisomerase: ETAF_0067.
* Alternative to steps 2-3: (S)-2-Acetolactate => (R)-2,3-Dihydroxy-3-methylbutanoate. (R)-2,3-Dihydroxy-3-methylbutanoate + NADP+ <=> (S)-2-Acetolactate + NADPH + H+ (R04439, EC 1.1.1.86). Catalysed by ketol-acid reductoisomerase: ETAF_0067.
(4) (R)-2,3-Dihydroxy-3-methylbutanoate <=> 3-Methyl-2-oxobutanoic acid. (R)-2,3-Dihydroxy-3-methylbutanoate <=> 3-Methyl-2-oxobutanoic acid + H2O (R04441, EC 4.2.1.9). Catalysed by dihydroxy-acid dehydratase: ETAF_0064.
(5) 3-Methyl-2-oxobutanoic acid <=> L-Valine. L-Valine + 2-Oxoglutarate <=> 3-Methyl-2-oxobutanoic acid + L-Glutamate (R01214, EC 2.6.1.42). Catalysed by branched-chain amino acid aminotransferase: ETAF_0063.
(6) New starting compound: 2-Oxobutanoate <=> (S)-2-Aceto-2-hydroxybutanoate. Pyruvate + 2-Oxobutanoate <=> (S)-2-Aceto-2-hydroxybutanoate + CO2 (R08648, EC 2.2.1.6). Catalysed by acetolactate synthase I/II/III large subunit: ETAF_0061, ETAF_0570; acetolactate synthase I/III small subunit: ETAF_0571; acetolactate synthase II small subunit: ETAF_0062.
(7) (S)-2-Aceto-2-hydroxybutanoate <=> (R)-3-Hydroxy-3-methyl-2-oxopentanoate (R05069, EC 1.1.1.86). Catalysed by ketol-acid reductoisomerase: ETAF_0067.
(8) (R)-3-Hydroxy-3-methyl-2-oxopentanoate <=> (R)-2,3-Dihydroxy-3-methylpentanoate. (R)-2,3-Dihydroxy-3-methylpentanoate + NADP+ <=> (R)-3-Hydroxy-3-methyl-2-oxopentanoate + NADPH + H+ (R05068, EC 1.1.1.86). Catalysed by ketol-acid reductoisomerase: ETAF_0067.
(9) (R)-2,3-Dihydroxy-3-methylpentanoate <=> (S)-3-Methyl-2-oxopentanoic acid. (R)-2,3-Dihydroxy-3-methylpentanoate <=> (S)-3-Methyl-2-oxopentanoic acid + H2O (R05070, EC 4.2.1.9). Catalysed by dihydroxy-acid dehydratase: ETAF_0064.
(10) (S)-3-Methyl-2-oxopentanoic acid <=> L-Isoleucine. L-Isoleucine + 2-Oxoglutarate <=> (S)-3-Methyl-2-oxopentanoic acid + L-Glutamate (R02199, EC 2.6.1.42). Catalysed by branched-chain amino acid aminotransferase: ETAF_0063.

## Histidine biosynthesis, PRPP => histidine (module M00026, complete in this genome)
(1) 5-Phospho-alpha-D-ribose 1-diphosphate <=> 1-(5-Phospho-D-ribosyl)-ATP. 1-(5-Phospho-D-ribosyl)-ATP + Diphosphate <=> ATP + 5-Phospho-alpha-D-ribose 1-diphosphate (R01071, EC 2.4.2.17). Catalysed by ATP phosphoribosyltransferase: ETAF_2052.
(2) 1-(5-Phospho-D-ribosyl)-ATP <=> Phosphoribosyl-AMP. 1-(5-Phospho-D-ribosyl)-ATP + H2O <=> Phosphoribosyl-AMP + Diphosphate (R04035, EC 3.6.1.31). Catalysed by phosphoribosyl-AMP cyclohydrolase / phosphoribosyl-ATP pyrophosphohydrolase: ETAF_2059.
(3) Phosphoribosyl-AMP <=> 5-(5-Phospho-D-ribosylaminoformimino)-1-(5-phosphoribosyl)-imidazole-4-carboxamide. Phosphoribosyl-AMP + H2O <=> 5-(5-Phospho-D-ribosylaminoformimino)-1-(5-phosphoribosyl)-imidazole-4-carboxamide (R04037, EC 3.5.4.19). Catalysed by phosphoribosyl-AMP cyclohydrolase / phosphoribosyl-ATP pyrophosphohydrolase: ETAF_2059.
(4) 5-(5-Phospho-D-ribosylaminoformimino)-1-(5-phosphoribosyl)-imidazole-4-carboxamide <=> N-(5'-Phospho-D-1'-ribulosylformimino)-5-amino-1-(5''-phospho-D-ribosyl)-4-imidazolecarboxamide (R04640, EC 5.3.1.16). Catalysed by phosphoribosylformimino-5-aminoimidazole carboxamide ribotide isomerase: ETAF_2057.
(5) N-(5'-Phospho-D-1'-ribulosylformimino)-5-amino-1-(5''-phospho-D-ribosyl)-4-imidazolecarboxamide <=> D-erythro-1-(Imidazol-4-yl)glycerol 3-phosphate. N-(5'-Phospho-D-1'-ribulosylformimino)-5-amino-1-(5''-phospho-D-ribosyl)-4-imidazolecarboxamide + L-Glutamine <=> D-erythro-1-(Imidazol-4-yl)glycerol 3-phosphate + 1-(5'-Phosphoribosyl)-5-amino-4-imidazolecarboxamide + L-Glutamate (R04558, EC 4.3.2.10). Catalysed by imidazole glycerol-phosphate synthase subunit HisF: ETAF_2058; imidazole glycerol-phosphate synthase subunit HisH: ETAF_2056.
(6) D-erythro-1-(Imidazol-4-yl)glycerol 3-phosphate <=> 3-(Imidazol-4-yl)-2-oxopropyl phosphate. D-erythro-1-(Imidazol-4-yl)glycerol 3-phosphate <=> 3-(Imidazol-4-yl)-2-oxopropyl phosphate + H2O (R03457, EC 4.2.1.19). Catalysed by imidazoleglycerol-phosphate dehydratase / histidinol-phosphatase: ETAF_2055.
(7) 3-(Imidazol-4-yl)-2-oxopropyl phosphate <=> L-Histidinol phosphate. L-Histidinol phosphate + 2-Oxoglutarate <=> 3-(Imidazol-4-yl)-2-oxopropyl phosphate + L-Glutamate (R03243, EC 2.6.1.9). Catalysed by histidinol-phosphate aminotransferase: ETAF_0399, ETAF_2054.
(8) L-Histidinol phosphate <=> L-Histidinol. L-Histidinol phosphate + H2O <=> L-Histidinol + Orthophosphate (R03013, EC 3.1.3.15). Catalysed by imidazoleglycerol-phosphate dehydratase / histidinol-phosphatase: ETAF_2055.
(9) L-Histidinol <=> L-Histidinal. L-Histidinol + NAD+ <=> L-Histidinal + NADH + H+ (R03012, EC 1.1.1.23). Catalysed by histidinol dehydrogenase: ETAF_2053.
(10) L-Histidinal <=> L-Histidine. L-Histidinal + H2O + NAD+ <=> L-Histidine + NADH + H+ (R01163, EC 1.1.1.23). Catalysed by histidinol dehydrogenase: ETAF_2053.

## Riboflavin biosynthesis, plants and bacteria, GTP => riboflavin/FMN/FAD (module M00125, complete in this genome)
(1) GTP <=> 2,5-Diamino-6-(5-phospho-D-ribosylamino)pyrimidin-4(3H)-one. GTP + 4 H2O <=> Formate + 2,5-Diamino-6-(5-phospho-D-ribosylamino)pyrimidin-4(3H)-one + 2 Orthophosphate (R00425, EC 3.5.4.25). Catalysed by GTP cyclohydrolase II: ETAF_1885.
(2) 2,5-Diamino-6-(5-phospho-D-ribosylamino)pyrimidin-4(3H)-one <=> 5-Amino-6-(5'-phosphoribosylamino)uracil. 2,5-Diamino-6-(5-phospho-D-ribosylamino)pyrimidin-4(3H)-one + H2O <=> 5-Amino-6-(5'-phosphoribosylamino)uracil + Ammonia (R03459, EC 3.5.4.26). Catalysed by diaminohydroxyphosphoribosylaminopyrimidine deaminase / 5-amino-6-(5-phosphoribosylamino)uracil reductase: ETAF_0907.
(3) 5-Amino-6-(5'-phosphoribosylamino)uracil <=> 5-Amino-6-(5'-phospho-D-ribitylamino)uracil. 5-Amino-6-(5'-phospho-D-ribitylamino)uracil + NADP+ <=> 5-Amino-6-(5'-phosphoribosylamino)uracil + NADPH + H+ (R03458, EC 1.1.1.193). Catalysed by diaminohydroxyphosphoribosylaminopyrimidine deaminase / 5-amino-6-(5-phosphoribosylamino)uracil reductase: ETAF_0907.
(4) 5-Amino-6-(5'-phospho-D-ribitylamino)uracil <=> 5-Amino-6-(1-D-ribitylamino)uracil. 5-Amino-6-(5'-phospho-D-ribitylamino)uracil + H2O <=> 5-Amino-6-(1-D-ribitylamino)uracil + Orthophosphate (R07280, EC 3.1.3.104). Catalysed by FMN hydrolase / 5-amino-6-(5-phospho-D-ribitylamino)uracil phosphatase: ETAF_0097.
(5) New starting compound: D-Ribulose 5-phosphate <=> L-3,4-Dihydroxybutan-2-one 4-phosphate. D-Ribulose 5-phosphate <=> L-3,4-Dihydroxybutan-2-one 4-phosphate + Formate (R07281, EC 4.1.99.12). Catalysed by 3,4-dihydroxy 2-butanone 4-phosphate synthase: ETAF_0425.
(6) 5-Amino-6-(1-D-ribitylamino)uracil + L-3,4-Dihydroxybutan-2-one 4-phosphate <=> 6,7-Dimethyl-8-(D-ribityl)lumazine. 5-Amino-6-(1-D-ribitylamino)uracil + L-3,4-Dihydroxybutan-2-one 4-phosphate <=> 6,7-Dimethyl-8-(D-ribityl)lumazine + 2 H2O + Orthophosphate (R04457, EC 2.5.1.78). Catalysed by 6,7-dimethyl-8-ribityllumazine synthase: ETAF_0908.
(7) 6,7-Dimethyl-8-(D-ribityl)lumazine <=> Riboflavin. 2 6,7-Dimethyl-8-(D-ribityl)lumazine <=> Riboflavin + 5-Amino-6-(1-D-ribitylamino)uracil (R00066, EC 2.5.1.9). Catalysed by riboflavin synthase: ETAF_1455.
(8) Riboflavin <=> FMN. ATP + Riboflavin <=> ADP + FMN (R00549, EC 2.7.1.26). Catalysed by riboflavin kinase / FMN adenylyltransferase: ETAF_0529.
(9) FMN <=> FAD. ATP + FMN <=> Diphosphate + FAD (R00161, EC 2.7.7.2). Catalysed by riboflavin kinase / FMN adenylyltransferase: ETAF_0529.

## Menaquinone biosynthesis, chorismate (+ polyprenyl-PP) => menaquinol (module M00116, complete in this genome)
(1) Chorismate <=> Isochorismate (R01717, EC 5.4.4.2). Catalysed by menaquinone-specific isochorismate synthase: ETAF_2131.
(2) Isochorismate <=> 2-Succinyl-5-enolpyruvyl-6-hydroxy-3-cyclohexene-1-carboxylate. Isochorismate + 2-Oxoglutarate <=> 2-Succinyl-5-enolpyruvyl-6-hydroxy-3-cyclohexene-1-carboxylate + CO2 (R08165, EC 2.2.1.9). Catalysed by 2-succinyl-5-enolpyruvyl-6-hydroxy-3-cyclohexene-1-carboxylate synthase: ETAF_2130.
(3) 2-Succinyl-5-enolpyruvyl-6-hydroxy-3-cyclohexene-1-carboxylate <=> (1R,6R)-6-Hydroxy-2-succinylcyclohexa-2,4-diene-1-carboxylate. 2-Succinyl-5-enolpyruvyl-6-hydroxy-3-cyclohexene-1-carboxylate <=> (1R,6R)-6-Hydroxy-2-succinylcyclohexa-2,4-diene-1-carboxylate + Pyruvate (R08166, EC 4.2.99.20). Catalysed by 2-succinyl-6-hydroxy-2,4-cyclohexadiene-1-carboxylate synthase: ETAF_2129.
(4) (1R,6R)-6-Hydroxy-2-succinylcyclohexa-2,4-diene-1-carboxylate <=> 2-Succinylbenzoate. 2-Succinylbenzoate + H2O <=> (1R,6R)-6-Hydroxy-2-succinylcyclohexa-2,4-diene-1-carboxylate (R04031, EC 4.2.1.113). Catalysed by o-succinylbenzoate synthase: ETAF_2127.
(5) 2-Succinylbenzoate <=> 2-Succinylbenzoyl-CoA. ATP + 2-Succinylbenzoate + CoA <=> AMP + Diphosphate + 2-Succinylbenzoyl-CoA (R04030, EC 6.2.1.26). Catalysed by o-succinylbenzoate---CoA ligase: ETAF_2126.
(6) 2-Succinylbenzoyl-CoA <=> 1,4-Dihydroxy-2-naphthoyl-CoA. 2-Succinylbenzoyl-CoA <=> 1,4-Dihydroxy-2-naphthoyl-CoA + H2O (R07263, EC 4.1.3.36). Catalysed by naphthoate synthase: ETAF_2128.
(7) 1,4-Dihydroxy-2-naphthoyl-CoA <=> 1,4-Dihydroxy-2-naphthoate. 1,4-Dihydroxy-2-naphthoyl-CoA + H2O <=> 1,4-Dihydroxy-2-naphthoate + CoA (R07262, EC 3.1.2.28). Catalysed by 1,4-dihydroxy-2-naphthoyl-CoA hydrolase: ETAF_1612.
(8) 1,4-Dihydroxy-2-naphthoate + all-trans-Polyprenyl diphosphate <=> Demethylmenaquinol. all-trans-Polyprenyl diphosphate + 1,4-Dihydroxy-2-naphthoate <=> Demethylmenaquinol + Diphosphate + CO2 (R10757, EC 2.5.1.74). Catalysed by 1,4-dihydroxy-2-naphthoate polyprenyltransferase: ETAF_3100.
(9) Demethylmenaquinol <=> Menaquinol. Demethylmenaquinol + S-Adenosyl-L-methionine <=> Menaquinol + S-Adenosyl-L-homocysteine (R09736, EC 2.1.1.163). Catalysed by demethylmenaquinone methyltransferase / 2-methoxy-6-polyprenyl-1,4-benzoquinol methylase: ubiE (ETAF_0120).

## Ubiquinone biosynthesis, prokaryotes, chorismate (+ polyprenyl-PP) => ubiquinol (module M00117, complete in this genome)
(1) Chorismate <=> 4-Hydroxybenzoate. 4-Hydroxybenzoate + Pyruvate <=> Chorismate (R01302, EC 4.1.3.40). Catalysed by chorismate lyase: ETAF_0186.
(2) 4-Hydroxybenzoate + all-trans-Polyprenyl diphosphate <=> 4-Hydroxy-3-polyprenylbenzoate. all-trans-Polyprenyl diphosphate + 4-Hydroxybenzoate <=> 4-Hydroxy-3-polyprenylbenzoate + Diphosphate (R05000, EC 2.5.1.39). Catalysed by 4-hydroxybenzoate polyprenyltransferase: ETAF_0187.
(3) 4-Hydroxy-3-polyprenylbenzoate <=> 2-Polyprenylphenol. 2-Polyprenylphenol + CO2 <=> 4-Hydroxy-3-polyprenylbenzoate (R04985, EC 4.1.1.98). Catalysed by 4-hydroxy-3-polyprenylbenzoate decarboxylase: ETAF_0130; flavin prenyltransferase: ubiX (ETAF_2178).
(4) 2-Polyprenylphenol <=> 2-Polyprenyl-6-hydroxyphenol. 2-Polyprenylphenol + NADPH + H+ + Oxygen <=> 2-Polyprenyl-6-hydroxyphenol + NADP+ + H2O (R08768, EC 1.14.13.240). Catalysed by 2-polyprenylphenol 6-hydroxylase: ETAF_2673.
(5) 2-Polyprenyl-6-hydroxyphenol <=> 2-Polyprenyl-6-methoxyphenol. 2-Polyprenyl-6-hydroxyphenol + S-Adenosyl-L-methionine <=> 2-Polyprenyl-6-methoxyphenol + S-Adenosyl-L-homocysteine (R08769, EC 2.1.1.222). Catalysed by 2-polyprenyl-6-hydroxyphenyl methylase / 3-demethylubiquinone-9 3-methyltransferase: ETAF_2109.
(6) 2-Polyprenyl-6-methoxyphenol <=> 2-Methoxy-6-all-trans-polyprenyl-1,4-benzoquinol. 2-Polyprenyl-6-methoxyphenol + Oxygen <=> 2-Methoxy-6-all-trans-polyprenyl-1,4-benzoquinol + H2O (R12658, EC 1.14.13.-). Catalysed by 2-octaprenyl-6-methoxyphenol hydroxylase: ETAF_2674.
(7) 2-Methoxy-6-all-trans-polyprenyl-1,4-benzoquinol <=> 5-Methoxy-2-methyl-3-(all-trans-polyprenyl)benzene-1,4-diol. S-Adenosyl-L-methionine + 2-Methoxy-6-all-trans-polyprenyl-1,4-benzoquinol <=> S-Adenosyl-L-homocysteine + 5-Methoxy-2-methyl-3-(all-trans-polyprenyl)benzene-1,4-diol (R09737, EC 2.1.1.201). Catalysed by demethylmenaquinone methyltransferase / 2-methoxy-6-polyprenyl-1,4-benzoquinol methylase: ubiE.
(8) 5-Methoxy-2-methyl-3-(all-trans-polyprenyl)benzene-1,4-diol <=> 3-Demethylubiquinol. 5-Methoxy-2-methyl-3-(all-trans-polyprenyl)benzene-1,4-diol + Reduced acceptor + Oxygen <=> 3-Demethylubiquinol + Acceptor + H2O (R12067, EC 1.14.99.60). Catalysed by 3-demethoxyubiquinol 3-hydroxylase: ETAF_2363.
(9) 3-Demethylubiquinol <=> Ubiquinol. S-Adenosyl-L-methionine + 3-Demethylubiquinol <=> S-Adenosyl-L-homocysteine + Ubiquinol (R12657, EC 2.1.1.64). Catalysed by 2-polyprenyl-6-hydroxyphenyl methylase / 3-demethylubiquinone-9 3-methyltransferase: ETAF_2109.

## C5 isoprenoid biosynthesis, non-mevalonate pathway (module M00096, complete in this genome)
(1) D-Glyceraldehyde 3-phosphate + Pyruvate <=> 1-Deoxy-D-xylulose 5-phosphate. Pyruvate + D-Glyceraldehyde 3-phosphate <=> 1-Deoxy-D-xylulose 5-phosphate + CO2 (R05636, EC 2.2.1.7). Catalysed by 1-deoxy-D-xylulose-5-phosphate synthase: ETAF_0912.
(2) 1-Deoxy-D-xylulose 5-phosphate <=> 2-C-Methyl-D-erythritol 4-phosphate. 2-C-Methyl-D-erythritol 4-phosphate + NADP+ <=> 1-Deoxy-D-xylulose 5-phosphate + NADPH + H+ (R05688, EC 1.1.1.267). Catalysed by 1-deoxy-D-xylulose-5-phosphate reductoisomerase: ETAF_0683.
(3) 2-C-Methyl-D-erythritol 4-phosphate <=> 4-(Cytidine 5'-diphospho)-2-C-methyl-D-erythritol. 2-C-Methyl-D-erythritol 4-phosphate + CTP <=> 4-(Cytidine 5'-diphospho)-2-C-methyl-D-erythritol + Diphosphate (R05633, EC 2.7.7.60). Catalysed by 2-C-methyl-D-erythritol 4-phosphate cytidylyltransferase: ETAF_2615.
(4) 4-(Cytidine 5'-diphospho)-2-C-methyl-D-erythritol <=> 2-Phospho-4-(cytidine 5'-diphospho)-2-C-methyl-D-erythritol. 4-(Cytidine 5'-diphospho)-2-C-methyl-D-erythritol + ATP <=> 2-Phospho-4-(cytidine 5'-diphospho)-2-C-methyl-D-erythritol + ADP (R05634, EC 2.7.1.148). Catalysed by 4-diphosphocytidyl-2-C-methyl-D-erythritol kinase: ETAF_1299.
(5) 2-Phospho-4-(cytidine 5'-diphospho)-2-C-methyl-D-erythritol <=> 2-C-Methyl-D-erythritol 2,4-cyclodiphosphate. 2-Phospho-4-(cytidine 5'-diphospho)-2-C-methyl-D-erythritol <=> 2-C-Methyl-D-erythritol 2,4-cyclodiphosphate + CMP (R05637, EC 4.6.1.12). Catalysed by 2-C-methyl-D-erythritol 2,4-cyclodiphosphate synthase: ETAF_2614.
(6) 2-C-Methyl-D-erythritol 2,4-cyclodiphosphate <=> 1-Hydroxy-2-methyl-2-butenyl 4-diphosphate. 2-C-Methyl-D-erythritol 2,4-cyclodiphosphate + 2 Reduced ferredoxin <=> 1-Hydroxy-2-methyl-2-butenyl 4-diphosphate + H2O + 2 Oxidized ferredoxin (R08689, EC 1.17.7.1). Catalysed by (E)-4-hydroxy-3-methylbut-2-enyl-diphosphate synthase: ETAF_2541. Alternatively: 1-Hydroxy-2-methyl-2-butenyl 4-diphosphate + H2O + Oxidized flavodoxin <=> 2-C-Methyl-D-erythritol 2,4-cyclodiphosphate + Reduced flavodoxin (R10859, EC 1.17.7.3). Catalysed by (E)-4-hydroxy-3-methylbut-2-enyl-diphosphate synthase: ETAF_2541.
(7) 1-Hydroxy-2-methyl-2-butenyl 4-diphosphate <=> Isopentenyl diphosphate. 1-Hydroxy-2-methyl-2-butenyl 4-diphosphate + 2 Reduced ferredoxin + 2 H+ <=> Isopentenyl diphosphate + 2 Oxidized ferredoxin + H2O (R05884, EC 1.17.7.4). Catalysed by 4-hydroxy-3-methylbut-2-en-1-yl diphosphate reductase: ETAF_0533.
(8) Isopentenyl diphosphate <=> Dimethylallyl diphosphate (R01123, EC 5.3.3.2). Catalysed by isopentenyl-diphosphate Delta-isomerase: ETAF_3083.

## Siroheme biosynthesis, glutamyl-tRNA => siroheme (module M00846, complete in this genome)
(1) L-Glutamyl-tRNA(Glu) <=> (S)-4-Amino-5-oxopentanoate. Reaction R04109 (ETAF_1301), as in step 2 of module M00121.
(2) (S)-4-Amino-5-oxopentanoate <=> 5-Aminolevulinate. Reaction R02272 (ETAF_2518), as in step 3 of module M00121.
(3) 5-Aminolevulinate <=> Porphobilinogen. Reaction R00036 (ETAF_0127), as in step 4 of module M00121.
(4) Porphobilinogen <=> Hydroxymethylbilane. Reaction R00084 (ETAF_0090), as in step 5 of module M00121.
(5) Hydroxymethylbilane <=> Uroporphyrinogen III. Reaction R03165 (ETAF_0089), as in step 6 of module M00121.
(6) Uroporphyrinogen III <=> Precorrin 2. 2 S-Adenosyl-L-methionine + Uroporphyrinogen III <=> 2 S-Adenosyl-L-homocysteine + Precorrin 2 (R03194, EC 2.1.1.107). Catalysed by uroporphyrin-III C-methyltransferase / precorrin-2 dehydrogenase / sirohydrochlorin ferrochelatase: ETAF_2944; uroporphyrin-III C-methyltransferase: ETAF_0088.
(7) Precorrin 2 <=> Sirohydrochlorin. Precorrin 2 + NAD+ <=> Sirohydrochlorin + NADH + H+ (R03947, EC 1.3.1.76). Catalysed by uroporphyrin-III C-methyltransferase / precorrin-2 dehydrogenase / sirohydrochlorin ferrochelatase: ETAF_2944.
(8) Sirohydrochlorin <=> Siroheme. Siroheme + 2 H+ <=> Fe2+ + Sirohydrochlorin (R02864, EC 4.99.1.4). Catalysed by uroporphyrin-III C-methyltransferase / precorrin-2 dehydrogenase / sirohydrochlorin ferrochelatase: ETAF_2944.

## Ubiquinone biosynthesis, O2-independent, prokaryotes, chorismate (+ polyprenyl-PP) => ubiquinol (module M00989, complete in this genome)
(1) Chorismate <=> 4-Hydroxybenzoate. Reaction R01302 (ETAF_0186), as in step 1 of module M00117.
(2) 4-Hydroxybenzoate + all-trans-Polyprenyl diphosphate <=> 4-Hydroxy-3-polyprenylbenzoate. Reaction R05000 (ETAF_0187), as in step 2 of module M00117.
(3) 4-Hydroxy-3-polyprenylbenzoate <=> 2-Polyprenylphenol. Reaction R04985 (ETAF_0130, ubiX), as in step 3 of module M00117.
(4) 2-Polyprenylphenol <=> 2-Polyprenyl-6-hydroxyphenol. 2-Polyprenylphenol + Prephenate + Acceptor <=> 2-Polyprenyl-6-hydroxyphenol + Phenylpyruvate + CO2 + Reduced acceptor (R13439, EC 1.97.1.15). Catalysed by 2-(all-trans-polyprenyl)phenol 6-hydroxylase (prephenate) UbiU: ETAF_0371; 2-(all-trans-polyprenyl)phenol 6-hydroxylase (prephenate) UbiV: ETAF_0370.
(5) 2-Polyprenyl-6-hydroxyphenol <=> 2-Polyprenyl-6-methoxyphenol. Reaction R08769 (ETAF_2109), as in step 5 of module M00117.
(6) 2-Polyprenyl-6-methoxyphenol <=> 2-Methoxy-6-all-trans-polyprenyl-1,4-benzoquinol. 2-Polyprenyl-6-methoxyphenol + Prephenate + Acceptor <=> 2-Methoxy-6-all-trans-polyprenyl-1,4-benzoquinol + Phenylpyruvate + CO2 + Reduced acceptor (R13440, EC 1.97.1.15). Catalysed by 2-(all-trans-polyprenyl)phenol 6-hydroxylase (prephenate) UbiU: ETAF_0371; 2-(all-trans-polyprenyl)phenol 6-hydroxylase (prephenate) UbiV: ETAF_0370.
(7) 2-Methoxy-6-all-trans-polyprenyl-1,4-benzoquinol <=> 5-Methoxy-2-methyl-3-(all-trans-polyprenyl)benzene-1,4-diol. Reaction R09737 (ubiE), as in step 7 of module M00117.
(8) 5-Methoxy-2-methyl-3-(all-trans-polyprenyl)benzene-1,4-diol <=> 3-Demethylubiquinol. 5-Methoxy-2-methyl-3-(all-trans-polyprenyl)benzene-1,4-diol + Prephenate + Acceptor <=> 3-Demethylubiquinol + Phenylpyruvate + CO2 + Reduced acceptor (R13441, EC 1.97.1.15). Catalysed by 2-(all-trans-polyprenyl)phenol 6-hydroxylase (prephenate) UbiU: ETAF_0371; 2-(all-trans-polyprenyl)phenol 6-hydroxylase (prephenate) UbiV: ETAF_0370.
(9) 3-Demethylubiquinol <=> Ubiquinol. Reaction R12657 (ETAF_2109), as in step 9 of module M00117.

## Shikimate pathway, phosphoenolpyruvate + erythrose-4P => chorismate (module M00022, complete in this genome)
(1) Phosphoenolpyruvate + D-Erythrose 4-phosphate <=> 2-Dehydro-3-deoxy-D-arabino-heptonate 7-phosphate. Phosphoenolpyruvate + D-Erythrose 4-phosphate + H2O <=> 2-Dehydro-3-deoxy-D-arabino-heptonate 7-phosphate + Orthophosphate (R01826, EC 2.5.1.54). Catalysed by 3-deoxy-7-phosphoheptulonate synthase: ETAF_1619, ETAF_2311, ETAF_2575.
(2) 2-Dehydro-3-deoxy-D-arabino-heptonate 7-phosphate <=> 3-Dehydroquinate. 2-Dehydro-3-deoxy-D-arabino-heptonate 7-phosphate <=> 3-Dehydroquinate + Orthophosphate (R03083, EC 4.2.3.4). Catalysed by 3-dehydroquinate synthase: aroB (ETAF_2950).
(3) 3-Dehydroquinate <=> 3-Dehydroshikimate. 3-Dehydroquinate <=> 3-Dehydroshikimate + H2O (R03084, EC 4.2.1.10). Catalysed by 3-dehydroquinate dehydratase II: ETAF_2838.
(4) 3-Dehydroshikimate <=> Shikimate. Shikimate + NADP+ <=> 3-Dehydroshikimate + NADPH + H+ (R02413, EC 1.1.1.25). Catalysed by shikimate dehydrogenase: ETAF_2882.
(5) Shikimate <=> Shikimate 3-phosphate. ATP + Shikimate <=> ADP + Shikimate 3-phosphate (R02412, EC 2.7.1.71). Catalysed by shikimate kinase: ETAF_2951.
(6) Shikimate 3-phosphate <=> 5-O-(1-Carboxyvinyl)-3-phosphoshikimate. Phosphoenolpyruvate + Shikimate 3-phosphate <=> Orthophosphate + 5-O-(1-Carboxyvinyl)-3-phosphoshikimate (R03460, EC 2.5.1.19). Catalysed by 3-phosphoshikimate 1-carboxyvinyltransferase: aroF (ETAF_1969).
(7) 5-O-(1-Carboxyvinyl)-3-phosphoshikimate <=> Chorismate. 5-O-(1-Carboxyvinyl)-3-phosphoshikimate <=> Chorismate + Orthophosphate (R01714, EC 4.2.3.5). Catalysed by chorismate synthase: aroG (ETAF_2215).

## Tryptophan biosynthesis, chorismate => tryptophan (module M00023, complete in this genome)
(1) Chorismate <=> Anthranilate. Chorismate + Ammonia <=> Anthranilate + Pyruvate + H2O (R00985, EC 4.1.3.27). Catalysed by anthranilate synthase component I: ETAF_1424; anthranilate synthase component II: ETAF_1423; anthranilate synthase/phosphoribosyltransferase: ETAF_1422. Alternatively: Chorismate + L-Glutamine <=> Anthranilate + Pyruvate + L-Glutamate (R00986, EC 4.1.3.27). Catalysed by anthranilate synthase component I: ETAF_1424; anthranilate synthase component II: ETAF_1423; anthranilate synthase/phosphoribosyltransferase: ETAF_1422.
(2) Anthranilate <=> N-(5-Phospho-D-ribosyl)anthranilate. N-(5-Phospho-D-ribosyl)anthranilate + Diphosphate <=> Anthranilate + 5-Phospho-alpha-D-ribose 1-diphosphate (R01073, EC 2.4.2.18). Catalysed by anthranilate synthase/phosphoribosyltransferase: ETAF_1422.
(3) N-(5-Phospho-D-ribosyl)anthranilate <=> 1-(2-Carboxyphenylamino)-1-deoxy-D-ribulose 5-phosphate (R03509, EC 5.3.1.24). Catalysed by indole-3-glycerol phosphate synthase / phosphoribosylanthranilate isomerase: ETAF_1421.
(4) 1-(2-Carboxyphenylamino)-1-deoxy-D-ribulose 5-phosphate <=> Indoleglycerol phosphate. 1-(2-Carboxyphenylamino)-1-deoxy-D-ribulose 5-phosphate <=> Indoleglycerol phosphate + CO2 + H2O (R03508, EC 4.1.1.48). Catalysed by indole-3-glycerol phosphate synthase / phosphoribosylanthranilate isomerase: ETAF_1421.
(5) Indoleglycerol phosphate <=> L-Tryptophan. L-Serine + Indoleglycerol phosphate <=> L-Tryptophan + D-Glyceraldehyde 3-phosphate + H2O (R02722, EC 4.2.1.20). Catalysed by tryptophan synthase alpha chain: ETAF_1419; tryptophan synthase beta chain: ETAF_1420.

## Threonine biosynthesis, aspartate => homoserine => threonine (module M00018, complete in this genome)
(1) L-Aspartate <=> 4-Phospho-L-aspartate. ATP + L-Aspartate <=> ADP + 4-Phospho-L-aspartate (R00480, EC 2.7.2.4). Catalysed by aspartate kinase: ETAF_0173; bifunctional aspartokinase / homoserine dehydrogenase 1: ETAF_0513; bifunctional aspartokinase / homoserine dehydrogenase 2: ETAF_3091.
